cardiolipin biosynthesis III in an organism or community that the file does not name
Subsystem of filtered-Reactions.tbl (DriesClose/Validation-PaRMMoSaHN), a genome-scale metabolic model of an organism or community that the file does not name. It holds 14 reactions and 1 gene.

reaction | equation | compartment | EC | gene rule | PMID
rxn06045_c0: CDPdiacylglycerol:sn-glycerol-3-phosphate 3-phosphatidyltransferase | Glycerol-3-phosphate + CDP-diacylglycerol <-> CMP + Phosphatidylglycerophosphate | cytosol | 2.7.8.5 | MAHDIM_11365 | -
rxn09108_c0: Phosphatidylglycerol synthase (n-C12:0) | Glycerol-3-phosphate + CDP-1,2-didodecanoylglycerol -> CMP + Phosphatidylglycerophosphate didodecanoyl | cytosol | 2.7.8.5 | MAHDIM_11365 | -
rxn09109_c0: Phosphatidylglycerol synthase (n-C14:0) | Glycerol-3-phosphate + CDP-1,2-ditetradecanoylglycerol -> CMP + Phosphatidylglycerophosphate ditetradecanoyl | cytosol | 2.7.8.5 | MAHDIM_11365 | -
rxn09110_c0: Phosphatidylglycerol synthase (n-C14:1) | Glycerol-3-phosphate + CDP-1,2-ditetradec-7-enoylglycerol -> CMP + Phosphatidylglycerophosphate ditetradec-7-enoyl | cytosol | 2.7.8.5 | MAHDIM_11365 | -
rxn09111_c0: Phosphatidylglycerol synthase (n-C16:0) | Glycerol-3-phosphate + CDP-1,2-dihexadecanoylglycerol -> CMP + Phosphatidylglycerophosphate dihexadecanoyl | cytosol | 2.7.8.5 | MAHDIM_11365 | -
rxn09112_c0: Phosphatidylglycerol synthase (n-C16:1) | Glycerol-3-phosphate + CDP-1,2-dihexadec-9-enoylglycerol -> CMP + Phosphatidylglycerophosphate dihexadec-9-enoyl | cytosol | 2.7.8.5 | MAHDIM_11365 | -
rxn09113_c0: Phosphatidylglycerol synthase (n-C18:0) | Glycerol-3-phosphate + CDP-1,2-dioctadecanoylglycerol -> CMP + Phosphatidylglycerophosphate dioctadecanoyl | cytosol | 2.7.8.5 | MAHDIM_11365 | -
rxn09114_c0: Phosphatidylglycerol synthase (n-C18:1) | Glycerol-3-phosphate + CDP-1,2-dioctadec-11-enoylglycerol -> CMP + Phosphatidylglycerophosphate dioctadec-11-enoyl | cytosol | 2.7.8.5 | MAHDIM_11365 | -
rxn10259_c0: isoheptadecanoyl-CDPdiacylglycerol:sn-glycerol-3-phosphate 3-phosphatidyltransferase | Glycerol-3-phosphate + CDP-1,2-diisoheptadecanoylglycerol <-> CMP + Diisoheptadecanoylphosphatidylglycerophosphate | cytosol | 2.7.8.5 | MAHDIM_11365 | -
rxn10260_c0: anteisoheptadecanoyl-CDPdiacylglycerol:sn-glycerol-3-phosphate 3-phosphatidyltransferase | Glycerol-3-phosphate + CDP-1,2-dianteisoheptadecanoylglycerol <-> CMP + Dianteisoheptadecanoylphosphatidylglycerophosphate | cytosol | 2.7.8.5 | MAHDIM_11365 | -
rxn10261_c0: isotetradecanoyl-CDPdiacylglycerol:sn-glycerol-3-phosphate 3-phosphatidyltransferase | Glycerol-3-phosphate + CDP-1,2-diisotetradecanoylglycerol <-> CMP + Diisotetradecanoylphosphatidylglycerophosphate | cytosol | 2.7.8.5 | MAHDIM_11365 | -
rxn10262_c0: isopentadecanoyl-CDPdiacylglycerol:sn-glycerol-3-phosphate 3-phosphatidyltransferase | Glycerol-3-phosphate + CDP-1,2-diisopentadecanoylglycerol <-> CMP + Diisopentadecanoylphosphatidylglycerophosphate | cytosol | 2.7.8.5 | MAHDIM_11365 | -
rxn10263_c0: anteisopentadecanoyl-CDPdiacylglycerol:sn-glycerol-3-phosphate 3-phosphatidyltransferase | Glycerol-3-phosphate + CDP-1,2-dianteisopentadecanoylglycerol <-> CMP + Dianteisopentadecanoylphosphatidylglycerophosphate | cytosol | 2.7.8.5 | MAHDIM_11365 | -
rxn10264_c0: isohexadecanoyl-CDPdiacylglycerol:sn-glycerol-3-phosphate 3-phosphatidyltransferase | Glycerol-3-phosphate + CDP-1,2-diisohexadecanoylglycerol <-> CMP + Diisohexadecanoylphosphatidylglycerophosphate | cytosol | 2.7.8.5 | MAHDIM_11365 | -